D-Glutamine and D-glutamate metabolism in an organism or community that the file does not name
Subsystem of acAMD-2_SEED_model (celawson87/reverseEcology), a genome-scale metabolic model of an organism or community that the file does not name. It holds 3 reactions and 3 genes.
The model file names no subsystems; reactions are grouped by the subsystem or pathway that their identifiers have in BiGG, VMH, KEGG or MetaCyc, so a group may be only a fragment of its pathway.

- L-Glutamate <=> D-Glutamate in the cytosol_0. L-Glutamate racemase (EC 5.1.1.3), encoded by acAMD-2_CDS_268.
- UDP-N-acetylmuramoyl-L-alanine + D-Glutamate + ATP => H+ + Phosphate + UDP-N-acetylmuramoyl-L-alanyl-D-glutamate + ADP in the cytosol_0. UDP-N-acetylmuramoyl-L-alanine:D-glutamate ligase(ADP-forming) (EC 6.3.2.9), encoded by acAMD-2_CDS_141.
- UDP-MurNAc + ATP + L-Alanine => UDP-N-acetylmuramoyl-L-alanine + H+ + Phosphate + ADP in the cytosol_0. UDP-N-acetylmuramate:L-alanine ligase (ADP-forming) (EC 6.3.2.8), encoded by acAMD-2_CDS_138.

Genes: acAMD-2_CDS_268, acAMD-2_CDS_138, acAMD-2_CDS_141